229919.9 (emmamglass/ProbioticsAndWomensHealth): Inositol phosphate metabolism
Organism: Anaerolinea thermolimosa
5 reactions and 15 genes.
The model file names no subsystems; reactions are grouped by the subsystem or pathway that their identifiers have in BiGG, VMH, KEGG or MetaCyc, so a group may be only a fragment of its pathway.
Identifiers like meku:HUW50_03535 are KEGG genes, often of other species, which seem to stand in for this genome's matching genes.

1. D-Chiro-Inositol:Nad+ Oxidoreductase (rxn16798_c), EC 1.1.1.18, 1.1.1.369
   (+)-chiro-inositol + NAD <=> (2R,3R,4S,5S,6R)-2,3,4,5,6-pentahydroxycyclohexanone + NADH + H+  (cytosol)
   Genes: meku:HUW50_03535 or eav:EH197_09605 or pchi:PC41400_10920 or pfla:Pflav_072530 or mas:Mahau_2741 or agv:OJF2_43990 or ipa:Isop_0595 or ccap:AES38_00525 or muh:HYN43_022425

2. 1D-myo-Inositol 1-phosphate phosphohydrolase (rxn30897_c), EC 3.1.3.25
   Inositol 1-phosphate + H2O => Phosphate + L-Inositol  (cytosol)
   Genes: atm:ANT_05880

3. 1D-myo-Inositol 4-phosphate phosphohydrolase (rxn28169_c), EC 3.1.3.25
   Inositol 4-phosphate + H2O => Phosphate + L-Inositol  (cytosol)
   Genes: atm:ANT_05880

4. Scyllo-Inositol:Nad+ Oxidoreductase (rxn16800_c), EC 1.1.1.-, 1.1.1.370
   scyllo-Inositol + NAD <=> NADH + H+ + 2-Inosose  (cytosol)
   Genes: xyl:ET495_07535 or cap:CLDAP_32890 or thf:MA03_04635

5. 2,4,6/3,5-Pentahydroxycyclohexanone hydro-lyase (rxn02007_c), EC 4.2.1.44
   2-Inosose => DKDI + H2O  (cytosol)
   Genes: leu:Leucomu_14625 or art:Arth_1912